A KEGG organism pathway
Organism: Brucella sp. 09RB8471 (Prokaryotes > Bacteria > Alphaproteobacteria > Brucella)
Genes are placed on KEGG's reference pathway by orthology. The organism may not use every step.

[Reactions]
  1-Acyl-sn-glycerol 3-phosphate => Phosphatidate. Phosphatidate + CoA <=> 1-Acyl-sn-glycerol 3-phosphate + Acyl-CoA (R02241, EC 2.3.1.51). Catalysed by 1-acyl-sn-glycerol-3-phosphate acyltransferase: BKD03_11795.
  Glycerol => sn-Glycerol 3-phosphate. ATP + Glycerol <=> ADP + sn-Glycerol 3-phosphate (R00847, EC 2.7.1.30). Catalysed by glycerol kinase: BKD03_02970.
  Acyl phosphate + sn-Glycerol 3-phosphate => 1-Acyl-sn-glycerol 3-phosphate. Acyl phosphate + sn-Glycerol 3-phosphate <=> 1-Acyl-sn-glycerol 3-phosphate + Orthophosphate (R12241, EC 2.3.1.275). Catalysed by acyl phosphate:glycerol-3-phosphate acyltransferase: BKD03_03690.
  1,2-Diacyl-sn-glycerol => Phosphatidate. ATP + 1,2-Diacyl-sn-glycerol <=> ADP + Phosphatidate (R02240, EC 2.7.1.107). Catalysed by diacylglycerol kinase (ATP): BKD03_16835.
  D-Glyceraldehyde <=> D-Glycerate. D-Glyceraldehyde + NAD+ + H2O <=> D-Glycerate + NADH + H+ (R01752, EC 1.2.1.3). Catalysed by aldehyde dehydrogenase (NAD+): BKD03_03360, BKD03_05645.
  D-Glycerate => 2-Phospho-D-glycerate. D-Glycerate + ATP <=> 2-Phospho-D-glycerate + ADP (R08572, EC 2.7.1.165). Catalysed by glycerate 2-kinase: BKD03_09015.

The pathway described above: Glycerolipid metabolism - Brucella sp. 09RB8471
KEGG pathway brj00561
Class: Metabolism > Lipid metabolism
